One subsystem of 675806.3 (emmamglass/ProbioticsAndWomensHealth), a genome-scale metabolic model of Vibrio mimicus MB451: 7 reactions and 5 genes.
The model file names no subsystems; reactions are grouped by the subsystem or pathway that their identifiers have in BiGG, VMH, KEGG or MetaCyc, so a group may be only a fragment of its pathway.
The model names genes by KEGG entries, such as llu:AKJ09_01258. These are probably homologs, not this organism's own genes.

1. 5-fluoromuconolactone lactonohydrolase, EC 3.1.1.45
   5-Fluoromuconolactone + H2O ⇌ F- + 2 H+ + Maleylacetate  (cytosol)
   Genes: llu:AKJ09_01258 or xba:C7S18_18470 or vmi:AL543_12790 or dpg:DESPIGER_0862

2. 4-fluoromuconolactone lactonohydrolase, EC 3.1.1.45
   4-Fluoromuconolactone + H2O ⇌ 2 H+ + F- + Maleylacetate  (cytosol)
   Genes: llu:AKJ09_01258 or xba:C7S18_18470 or vmi:AL543_12790 or dpg:DESPIGER_0862

3. 4-fluorobenzoate,NADH:oxygen oxidoreductase (1,2-hydroxylating), EC 1.14.12.10
   4-Fluorobenzoate + NADH + O2 + H+ ⇌ 4-Fluorocyclohexadiene-cis,cis-1,2-diol-1-carboxylate + NAD  (cytosol)
   Genes: bpx:BUPH_01850

4. 2-fluorobenzoate,NADH:oxygen oxidoreductase (1,2-hydroxylating), EC 1.14.12.10
   2-Fluorobenzoate + NADH + O2 + H+ ⇌ 2-Fluorocyclohexadiene-cis,cis-1,2-diol-1-carboxylate + NAD  (cytosol)
   Genes: bpx:BUPH_01850

5. 3-fluorobenzoate,NADH:oxygen oxidoreductase (1,2-hydroxylating), EC 1.14.12.10
   3-Fluorobenzoate + NADH + O2 + H+ ⇌ 3-Fluorocyclohexadiene-cis,cis-1,2-diol-1-carboxylate + NAD  (cytosol)
   Genes: bpx:BUPH_01850

6. 2-fluorobenzoate,NADH:oxygen oxidoreductase (1,2-hydroxylating), EC 1.14.12.10
   NADH + O2 + H+ + 2-Fluorobenzoate ⇌ 6-Fluorocyclohexadiene-cis,cis-1,2-diol-1-carboxylate + NAD  (cytosol)
   Genes: bpx:BUPH_01850

7. 3-fluorobenzoate,NADH:oxygen oxidoreductase (1,2-hydroxylating), EC 1.14.12.10
   NADH + O2 + H+ + 3-Fluorobenzoate ⇌ 5-Fluorocyclohexadiene-cis,cis-1,2-diol-1-carboxylate + NAD  (cytosol)
   Genes: bpx:BUPH_01850

Subsystem: Fluorobenzoate degradation